' in Pseudomonas aeruginosa PAO1
Subsystem of pair1_20-130GAP (csiro/PLUM), a genome-scale metabolic model of Pseudomonas aeruginosa PAO1. It holds 1 reaction.
The model file names no subsystems; reactions are grouped by the subsystem or pathway that their identifiers have in BiGG, VMH, KEGG or MetaCyc, so a group may be only a fragment of its pathway.

Boundary reactions, cytosol, closed by default: Nicotinamide adenine dinucleotide - reduced.